A KEGG organism pathway
Organism: Streptococcus intermedius C270 (Prokaryotes > Bacteria > Bacilli > Streptococcus)
Derived from the reference map by orthology, which does not show that the pathway is active here.

Reaction sequence 1:
(1) beta-D-Glucose 6-phosphate => D-Glucono-1,5-lactone 6-phosphate. beta-D-Glucose 6-phosphate + NADP+ <=> D-Glucono-1,5-lactone 6-phosphate + NADPH + H+ (R02736, EC 1.1.1.363, 1.1.1.49). Catalysed by glucose-6-phosphate 1-dehydrogenase: zwf (SII_0562). Alternatively: beta-D-Glucose 6-phosphate + NAD+ <=> D-Glucono-1,5-lactone 6-phosphate + NADH + H+ (R10907, EC 1.1.1.363). Catalysed by glucose-6-phosphate 1-dehydrogenase: zwf.
(2) D-Glucono-1,5-lactone 6-phosphate => 6-Phospho-D-gluconate. D-Glucono-1,5-lactone 6-phosphate + H2O <=> 6-Phospho-D-gluconate (R02035, EC 3.1.1.31). Catalysed by 6-phosphogluconolactonase: SII_1116.
(3) 6-Phospho-D-gluconate => D-Ribulose 5-phosphate. 6-Phospho-D-gluconate + NADP+ <=> D-Ribulose 5-phosphate + CO2 + NADPH + H+ (R01528, EC 1.1.1.44). Catalysed by 6-phosphogluconate dehydrogenase: gnd (SII_0334). Alternatively: 6-Phospho-D-gluconate + NAD+ <=> D-Ribulose 5-phosphate + CO2 + NADH + H+ (R10221, EC 1.1.1.343). Catalysed by 6-phosphogluconate dehydrogenase: gnd.
(4) D-Ribulose 5-phosphate <=> D-Xylulose 5-phosphate (R01529, EC 5.1.3.1). Catalysed by ribulose-phosphate 3-epimerase: rpe (SII_0192).
(5) From the product of step 3: D-Ribulose 5-phosphate <=> D-Ribose 5-phosphate. D-Ribose 5-phosphate <=> D-Ribulose 5-phosphate (R01056, EC 5.3.1.6). Catalysed by ribose 5-phosphate isomerase A: rpiA (SII_1040).
(6) D-Ribose 5-phosphate + D-Xylulose 5-phosphate <=> Sedoheptulose 7-phosphate + D-Glyceraldehyde 3-phosphate. Sedoheptulose 7-phosphate + D-Glyceraldehyde 3-phosphate <=> D-Ribose 5-phosphate + D-Xylulose 5-phosphate (R01641, EC 2.2.1.1). Catalysed by transketolase: tkt (SII_1635).
(7) Sedoheptulose 7-phosphate + D-Glyceraldehyde 3-phosphate <=> D-Erythrose 4-phosphate + D-Fructose 6-phosphate (R08575, EC 2.2.1.2). Catalysed by transaldolase: SII_1512.
(8) D-Erythrose 4-phosphate + D-Xylulose 5-phosphate <=> D-Fructose 6-phosphate + D-Glyceraldehyde 3-phosphate. D-Fructose 6-phosphate + D-Glyceraldehyde 3-phosphate <=> D-Erythrose 4-phosphate + D-Xylulose 5-phosphate (R01067, EC 2.2.1.1). Catalysed by transketolase: tkt.
(9) D-Fructose 6-phosphate <=> alpha-D-Glucose 6-phosphate. alpha-D-Glucose 6-phosphate <=> D-Fructose 6-phosphate (R13199, EC 5.3.1.9). Catalysed by glucose-6-phosphate isomerase: pgi (SII_0153).
(10) alpha-D-Glucose 6-phosphate <=> beta-D-Glucose 6-phosphate (R02739, EC 5.3.1.9). Catalysed by glucose-6-phosphate isomerase: pgi.

Reaction sequence 2:
(1) alpha-D-Glucose => alpha-D-Glucose 6-phosphate. ATP + alpha-D-Glucose <=> ADP + alpha-D-Glucose 6-phosphate (R01786, EC 2.7.1.2). Catalysed by glucokinase: glcK (SII_0881).
(2) alpha-D-Glucose 6-phosphate <=> D-Fructose 6-phosphate. Reaction R13199 (pgi), as in step 9 of reaction sequence 1.
(3) D-Fructose 6-phosphate => D-Fructose 1,6-bisphosphate. ATP + D-Fructose 6-phosphate <=> ADP + D-Fructose 1,6-bisphosphate (R00756, EC 2.7.1.11). Catalysed by 6-phosphofructokinase 1: pfkA (SII_0516).
(4) D-Fructose 1,6-bisphosphate <=> Glycerone phosphate + D-Glyceraldehyde 3-phosphate (R01068, EC 4.1.2.13). Catalysed by fructose-bisphosphate aldolase, class II: fba (SII_1368).
(5) Glycerone phosphate <=> D-Glyceraldehyde 3-phosphate. D-Glyceraldehyde 3-phosphate <=> Glycerone phosphate (R01015, EC 5.3.1.1). Catalysed by triosephosphate isomerase (TIM): tpiA (SII_1046), SII_1861.
(6) D-Glyceraldehyde 3-phosphate <=> 3-Phospho-D-glyceroyl phosphate. D-Glyceraldehyde 3-phosphate + Orthophosphate + NAD+ <=> 3-Phospho-D-glyceroyl phosphate + NADH + H+ (R01061, EC 1.2.1.12). Catalysed by glyceraldehyde 3-phosphate dehydrogenase (phosphorylating): gap (SII_0201).
(7) 3-Phospho-D-glyceroyl phosphate <=> 3-Phospho-D-glycerate. ATP + 3-Phospho-D-glycerate <=> ADP + 3-Phospho-D-glyceroyl phosphate (R01512, EC 2.7.2.3). Catalysed by phosphoglycerate kinase: pgk (SII_1667).
(8) 3-Phospho-D-glycerate <=> 2-Phospho-D-glycerate. 2-Phospho-D-glycerate <=> 3-Phospho-D-glycerate (R01518, EC 5.4.2.11). Catalysed by 2,3-bisphosphoglycerate-dependent phosphoglycerate mutase: gpmA (SII_0410).
(9) 2-Phospho-D-glycerate <=> Phosphoenolpyruvate. 2-Phospho-D-glycerate <=> Phosphoenolpyruvate + H2O (R00658, EC 4.2.1.11). Catalysed by enolase 1/2/3: eno (SII_0848).
(10) Phosphoenolpyruvate => Pyruvate. ATP + Pyruvate <=> ADP + Phosphoenolpyruvate (R00200, EC 2.7.1.40). Catalysed by pyruvate kinase: pyk (SII_0517).

Reaction sequence 3:
(1) L-Serine => O-Acetyl-L-serine. L-Serine + Acetyl-CoA <=> O-Acetyl-L-serine + CoA (R00586, EC 2.3.1.30). Catalysed by serine O-acetyltransferase: cysE (SII_1570).
(2) O-Acetyl-L-serine + Hydrogen sulfide => L-Cysteine. O-Acetyl-L-serine + Hydrogen sulfide <=> L-Cysteine + Acetate (R00897, EC 2.5.1.47). Catalysed by cysteine synthase: cysK (SII_1295).

Reaction sequence 4:
(1) Acetyl-CoA <=> Acetyl phosphate. Acetyl-CoA + Orthophosphate <=> CoA + Acetyl phosphate (R00230, EC 2.3.1.8). Catalysed by phosphate acetyltransferase: pta (SII_0551).
(2) Acetyl phosphate <=> Acetate. ATP + Acetate <=> ADP + Acetyl phosphate (R00315, EC 2.7.2.1). Catalysed by acetate kinase: ackA (SII_1653).

Reaction sequence 5 (genes listed for only part of it):
(1) D-Gluconic acid => 2-Dehydro-3-deoxy-D-gluconate. Reaction R01538. No gene is listed for this step.
(2) 2-Dehydro-3-deoxy-D-gluconate => 2-Dehydro-3-deoxy-6-phospho-D-gluconate. ATP + 2-Dehydro-3-deoxy-D-gluconate <=> ADP + 2-Dehydro-3-deoxy-6-phospho-D-gluconate (R01541, EC 2.7.1.45). Catalysed by 2-dehydro-3-deoxygluconokinase: SII_1530.
(3) 2-Dehydro-3-deoxy-6-phospho-D-gluconate <=> D-Glyceraldehyde 3-phosphate + Pyruvate (R05605, EC 4.1.2.14). Catalysed by 2-dehydro-3-deoxyphosphogluconate aldolase / (4S)-4-hydroxy-2-oxoglutarate aldolase: SII_1531.
(4) D-Glyceraldehyde 3-phosphate <=> 3-Phospho-D-glyceroyl phosphate. Reaction R01061 (gap), as in step 6 of reaction sequence 2.
(5) 3-Phospho-D-glyceroyl phosphate <=> 3-Phospho-D-glycerate. Reaction R01512 (pgk), as in step 7 of reaction sequence 2.

Reaction sequence 6 (genes listed for only part of it):
(1) Phosphoenolpyruvate => Oxaloacetate. Orthophosphate + Oxaloacetate <=> H2O + Phosphoenolpyruvate + CO2 (R00345, EC 4.1.1.31). Catalysed by phosphoenolpyruvate carboxylase: ppc (SII_1050).
(2) Oxaloacetate <=> L-Aspartate. Reaction R00355. No gene is listed for this step.
(3) L-Aspartate <=> Oxaloacetate. Reaction R00355. No gene is listed for this step.
(4) Oxaloacetate => Phosphoenolpyruvate. ATP + Oxaloacetate <=> ADP + Phosphoenolpyruvate + CO2 (R00341, EC 4.1.1.49). Catalysed by phosphoenolpyruvate carboxykinase (ATP): pckA (SII_1266).

Further reactions:
  Acetyl-CoA => Malonyl-CoA. ATP + Acetyl-CoA + HCO3- <=> ADP + Orthophosphate + Malonyl-CoA (R00742, EC 6.4.1.2). Catalysed by acetyl-CoA carboxylase, biotin carboxylase subunit: accC (SII_1420); acetyl-CoA carboxylase carboxyl transferase subunit alpha: accA (SII_1418); acetyl-CoA carboxylase carboxyl transferase subunit beta: accD (SII_1419); acetyl-CoA carboxylase biotin carboxyl carrier protein: accB (SII_1422).
  D-Erythrose 4-phosphate + Glycerone phosphate => Sedoheptulose 1,7-bisphosphate. Sedoheptulose 1,7-bisphosphate <=> Glycerone phosphate + D-Erythrose 4-phosphate (R01829, EC 4.1.2.13). Catalysed by fructose-bisphosphate aldolase, class II: fba.
  Pyruvate => Phosphoenolpyruvate. ATP + Pyruvate + Orthophosphate <=> AMP + Phosphoenolpyruvate + Diphosphate (R00206, EC 2.7.9.1). Catalysed by pyruvate, orthophosphate dikinase: ppdK (SII_0937).
  Glycine => L-Serine. 5,10-Methylenetetrahydrofolate + Glycine + H2O <=> Tetrahydrofolate + L-Serine (R00945, EC 2.1.2.1). Catalysed by glycine hydroxymethyltransferase: glyA (SII_0794).
  Formate + Tetrahydrofolate => 10-Formyltetrahydrofolate. Tetrahydrofolate + Formate + ATP <=> ADP + Orthophosphate + 10-Formyltetrahydrofolate (R00943, EC 6.3.4.3). Catalysed by formate--tetrahydrofolate ligase: fhs (SII_0559).
  10-Formyltetrahydrofolate => 5,10-Methenyltetrahydrofolate. 5,10-Methenyltetrahydrofolate + H2O <=> 10-Formyltetrahydrofolate + H+ (R01655, EC 3.5.4.9). Catalysed by methylenetetrahydrofolate dehydrogenase (NADP+) / methenyltetrahydrofolate cyclohydrolase: folD (SII_0393).
  5,10-Methenyltetrahydrofolate => 5,10-Methylenetetrahydrofolate. 5,10-Methylenetetrahydrofolate + NADP+ <=> 5,10-Methenyltetrahydrofolate + NADPH (R01220, EC 1.5.1.5). Catalysed by methylenetetrahydrofolate dehydrogenase (NADP+) / methenyltetrahydrofolate cyclohydrolase: folD.
  O-Phospho-L-serine => L-Serine. O-Phospho-L-serine + H2O <=> L-Serine + Orthophosphate (R00582, EC 3.1.3.3). Catalysed by phosphoserine phosphatase: serB (SII_0589).
  D-Ribose 5-phosphate <=> 5-Phospho-alpha-D-ribose 1-diphosphate. ATP + D-Ribose 5-phosphate <=> AMP + 5-Phospho-alpha-D-ribose 1-diphosphate (R01049, EC 2.7.6.1). Catalysed by ribose-phosphate pyrophosphokinase: prs1 (SII_0041), SII_0546.
  alpha-D-Glucose 6-phosphate <=> beta-D-Fructose 6-phosphate (R02740, EC 5.3.1.9). Catalysed by glucose-6-phosphate isomerase: pgi.
  L-Serine => Ammonia + Pyruvate. L-Serine <=> Pyruvate + Ammonia (R00220, EC 4.3.1.17). Catalysed by L-serine dehydratase: sdaB (SII_1845), sdaA (SII_1846).
  Ammonia => Carbamoyl phosphate. ATP + Ammonia + HCO3- <=> ADP + Carbamoyl phosphate + H2O (R00150, EC 2.7.2.2). Catalysed by carbamate kinase: arcC (SII_1156).

Name of this pathway: Carbon metabolism - Streptococcus intermedius C270
KEGG pathway siu01200
Class: Pathway map

Carbon metabolism is the most basic aspect of life. This map presents an overall view of central carbon metabolism, where the number of carbons is shown for each compound denoted by a circle, excluding a cofactor (CoA, CoM, THF, or THMPT) that is replaced by an asterisk. The map contains carbon utilization pathways of glycolysis (map00010), pentose phosphate pathway (map00030), and citrate cycle (map00020), and six known carbon fixation pathways (map00710 and map00720) as well as some pathways of methane metabolism (map00680). The six carbon fixation pathways are: (1) reductive pentose phosphate cycle (Calvin cycle) in plants and cyanobacteria that perform oxygenic photosynthesis, (2) reductive citrate cycle in photosynthetic green sulfur bacteria and some chemolithoautotrophs, (3) 3-hydroxypropionate bi-cycle in photosynthetic green nonsulfur bacteria, two variants of 4-hydroxybutyrate pathways in Crenarchaeota called (4) hydroxypropionate-hydroxybutyrate cycle and (5) dicarboxylate-hydroxybutyrate cycle, and (6) reductive acetyl-CoA pathway in methanogenic bacteria.

Modules complete in this genome:
  Cysteine biosynthesis, serine => cysteine (M00021)
  Glycolysis, core module involving three-carbon compounds (M00002)
  Pentose phosphate pathway (Pentose phosphate cycle) (M00004)
  PRPP biosynthesis, ribose-5P => PRPP (M00005)
  Pentose phosphate pathway, oxidative phase, glucose-6P => ribulose-5P (M00006)
  Glycolysis (Embden-Meyerhof pathway), glucose => pyruvate (M00001)
  Pentose phosphate pathway, non-oxidative phase, fructose-6P => ribose-5P (M00007)
  Phosphate acetyltransferase-acetate kinase pathway, acetyl-CoA => acetate (M00579)
